O-Antigen nucleotide sugar biosynthesis - Pseudomonas sp. DY-1
KEGG pathway psdy00541
Organism: Pseudomonas sp. DY-1 (Prokaryotes > Bacteria > other Gammaproteobacteria > Pseudomonas)
Derived from the reference map by orthology, which does not show that the pathway is active here.
Only part of this genome's gene assignments is listed here.
Class: Metabolism > Glycan biosynthesis and metabolism

[Reactions]
- dTDP-glucose => dTDP-4-oxo-6-deoxy-D-glucose. dTDP-glucose <=> dTDP-4-oxo-6-deoxy-D-glucose + H2O (R06513, EC 4.2.1.46). Catalysed by dTDP-glucose 4,6-dehydratase: rfbB (D6Z43_21485).
- N-Acetyl-alpha-D-glucosamine 1-phosphate => UDP-N-acetyl-alpha-D-glucosamine. UTP + N-Acetyl-alpha-D-glucosamine 1-phosphate <=> Diphosphate + UDP-N-acetyl-alpha-D-glucosamine (R00416, EC 2.7.7.23). Catalysed by bifunctional UDP-N-acetylglucosamine pyrophosphorylase / glucosamine-1-phosphate N-acetyltransferase: glmU (D6Z43_20225).
